iUMN146_1321 (pascalaldo/bigg_models_data): Inorganic Ion Transport and Metabolism
Organism: an organism or community that the file does not name
119 reactions and 77 genes.
The model file names no subsystems; reactions are grouped by the subsystem or pathway that their identifiers have in BiGG, VMH, KEGG or MetaCyc, so a group may be only a fragment of its pathway.

reaction | equation | compartment | EC | gene rule | PMID
AGt3: silver transport out via proton antiport | silver [cytosol] + H+ [extracellular space] → silver [extracellular space] + H+ [cytosol] | several | - | UM146_14655 and UM146_14650 and UM146_14645 and UM146_14640 | -
ARBTNR1: aerobactin reductase | 2 Aerobactin + FADH2 → 2 aerobactin minus Fe3 + FAD + 2 Fe2+ + 2 H+ | cytosol | - | - | -
ARBTNtpp: aerobactin secretion (to periplasm) | aerobactin minus Fe3 [cytosol] + H+ [periplasm] → aerobactin minus Fe3 [periplasm] + H+ [cytosol] | several | - | - | -
FE2t3pp: iron (Fe+2) transport out via proton antiport (periplasm) | Fe2+ [cytosol] + H+ [periplasm] → Fe2+ [periplasm] + H+ [cytosol] | several | - | UM146_19805 | -
FE2abcpp: iron (II) transport via ABC system (periplasm) | ATP [cytosol] + Fe2+ [periplasm] + H2O [cytosol] → ADP [cytosol] + Fe2+ [cytosol] + H+ [cytosol] + Phosphate [cytosol] | several | - | UM146_17100 | -
FE2t2pp: iron (II) transport in via proton symport (periplasm) | Fe2+ [periplasm] + H+ [periplasm] → Fe2+ [cytosol] + H+ [cytosol] | several | - | UM146_04640 | -
FE2tpp: iron (+2) transport in via permease (no H+) | Fe2+ [periplasm] → Fe2+ [cytosol] | several | - | UM146_01095 | -
FEROpp: ferroxidase | 4 Fe2+ + 4 H+ + O2 → 4 Fe3+ + 2 H2O | periplasm | 1.16.3.1 | UM146_23420 | -
FE3abcpp: iron (III) transport via ABC system (periplasm to cytoplasm) | ATP [cytosol] + Fe3+ [periplasm] + H2O [cytosol] → ADP [cytosol] + Fe3+ [cytosol] + H+ [cytosol] + Phosphate [cytosol] | several | 3.6.3.30 | - | -
ARBTNR2: aerobactin reductase | 2 Aerobactin + Reduced FMN → 2 aerobactin minus Fe3 + 2 Fe2+ + FMN + 2 H+ | cytosol | - | - | -
ARBTNR3: aerobactin reductase | 2 Aerobactin + Reduced riboflavin → 2 aerobactin minus Fe3 + 2 Fe2+ + 2 H+ + Riboflavin | cytosol | - | - | -
ARBTNexs: aerobactin Fe-loading reaction (spontaneous) | aerobactin minus Fe3 + Fe3+ → Aerobactin | extracellular space | - | none (spontaneous) | -
CA2t3pp: calcium (Ca+2) transport out via proton antiport (periplasm) | Calcium [cytosol] + H+ [periplasm] → Calcium [periplasm] + H+ [cytosol] | several | - | UM146_10975 | -
CAt6pp: calcium / sodium antiporter (1:1) | Calcium [cytosol] + Sodium [periplasm] ⇌ Calcium [periplasm] + Sodium [cytosol] | several | - | UM146_00400 | -
CLt3_2pp: chloride transport out via proton antiport (2:1) (periplasm) | 2 Chloride [periplasm] + H+ [cytosol] → 2 Chloride [cytosol] + H+ [periplasm] | several | - | UM146_23590 or UM146_09205 | -
CPGNR1: coprogen(Fe(III)) reductase | 2 coprogen + FADH2 → 2 coprogen unloaded (no Fe(III)) + FAD + 2 Fe2+ + 2 H+ | cytosol | - | - | -
CPGNUtpp: coprogen unloaded secretion | coprogen unloaded (no Fe(III)) [cytosol] + H+ [periplasm] → coprogen unloaded (no Fe(III)) [periplasm] + H+ [cytosol] | several | - | - | -
CPGNUtex: coprogen unloaded secretion (extracellular) | coprogen unloaded (no Fe(III)) [periplasm] + H+ [periplasm] → coprogen unloaded (no Fe(III)) [extracellular space] + H+ [cytosol] | several | - | - | -
CPGNexs: coprogen Fe-loading reaction (spontaneaous) | coprogen unloaded (no Fe(III)) + Fe3+ → coprogen | extracellular space | - | none (spontaneous) | -
CPGNR2: coprogen(Fe(III)) reductase | 2 coprogen + Reduced FMN → 2 coprogen unloaded (no Fe(III)) + 2 Fe2+ + FMN + 2 H+ | cytosol | - | - | -
CPGNR3: coprogen(Fe(III)) reductase | 2 coprogen + Reduced riboflavin → 2 coprogen unloaded (no Fe(III)) + 2 Fe2+ + 2 H+ + Riboflavin | cytosol | - | - | -
CU1abcpp: Copper (Cu +1) ABC transporter (periplasm) | ATP [cytosol] + Cu+ [cytosol] + H2O [cytosol] → ADP [cytosol] + Cu+ [periplasm] + H+ [cytosol] + Phosphate [cytosol] | several | 3.6.3.54 | UM146_14925 | -
CU1Opp: Cuprous Oxidase (Cu+1) | 4 Cu+ + 4 H+ + O2 → 4 Cu2+ + 2 H2O | periplasm | 1.16.3 | UM146_23420 | -
CU2tpp: copper transport in via permease (no H+) | Cu2+ [periplasm] → Cu2+ [cytosol] | several | - | UM146_01095 | -
CU2abcpp: Copper (Cu+2) ABC transporter (periplasm) | ATP [cytosol] + Cu2+ [cytosol] + H2O [cytosol] → ADP [cytosol] + Cu2+ [periplasm] + H+ [cytosol] + Phosphate [cytosol] | several | 3.6.3, 3.6.3.4 | UM146_17470 | -
CYANSTpp: Cyanide sulfurtransferase (periplasmic) | Hydrogen cyanide + Thiosulfate → H+ + Sulfite + Thiocyanate | periplasm | 2.8.1.1 | UM146_10235 | -
FDMO: FMNH2-dependent monooxygenase | Reduced FMN + Isethionic acid + O2 → FMN + Glycolaldehyde + H2O + H+ + Sulfite | cytosol | 1.14.14.5 | UM146_12870 | -
FDMO2: FMNH2-dependent monooxygenase (methanesulfonate) | Reduced FMN + methanesulfonate + O2 → Formaldehyde + FMN + H2O + H+ + Sulfite | cytosol | 1.14.14.34, 1.14.14.5, 1.14.14. | UM146_12870 | -
FDMO3: FMNH2-dependent monooxygenase (ethanesulfonate) | ethanesulfonate + Reduced FMN + O2 → Acetaldehyde + FMN + H2O + H+ + Sulfite | cytosol | - | UM146_12870 | -
FDMO4: FMNH2-dependent monooxygenase (butanesulfonate) | butanesulfonate + Reduced FMN + O2 → Butanal + FMN + H2O + H+ + Sulfite | cytosol | 1.14.14.5 | UM146_12870 | -
FDMO6: FMNH2-dependent monooxygenase (sulfoacetate) | Reduced FMN + O2 + sulfoacetate → FMN + Glyoxylate + H2O + H+ + Sulfite | cytosol | - | UM146_12870 | -
FE3DHBZSabcpp: ferric 2,3-dihydroxybenzoylserine transport via ABC system (periplasm) | ATP [cytosol] + ferric 2,3-dihydroxybenzoylserine [periplasm] + H2O [cytosol] → ADP [cytosol] + ferric 2,3-dihydroxybenzoylserine [cytosol] + H+ [cytosol] + Phosphate [cytosol] | several | - | UM146_14545 and UM146_14565 and UM146_14555 and UM146_14560 | -
FE3DHBZR: release of Fe(III) from ferric 2,3-dihydroxybenzoylserine | ferric 2,3-dihydroxybenzoylserine → 2,3-dihydroxybenzoylserine + Fe3+ | cytosol | - | - | -
FE3HOXabcpp: ferric-dicitrate transport via ABC system (periplasm) | ATP [cytosol] + Fe(III)hydroxamate [periplasm] + H2O [cytosol] → ADP [cytosol] + Fe(III)hydroxamate [cytosol] + H+ [cytosol] + Phosphate [cytosol] | several | - | UM146_23580 and UM146_23570 and UM146_23575 | -
FE3HOXR1: Fe(III)hydroxamate reductase | FADH2 + 2 Fe(III)hydroxamate → FAD + 2 Fe2+ + 2 Fe(III)hydoxamate, unloaded + 2 H+ | cytosol | - | - | -
FE3HOXUtex: Fe(III)hydroxamate unloaded secretion | Fe(III)hydoxamate, unloaded [cytosol] + H+ [periplasm] → Fe(III)hydoxamate, unloaded [periplasm] + H+ [cytosol] | several | - | - | -
FE3HOXUtpp: Fe(III)hydroxamate unloaded secretion (extracellular) | Fe(III)hydoxamate, unloaded [periplasm] + H+ [periplasm] → Fe(III)hydoxamate, unloaded [extracellular space] + H+ [cytosol] | several | - | - | -
FE3HOXexs: Fe(III) hydroxamate Fe-loading reaction (spontaneaous) | Fe3+ + Fe(III)hydoxamate, unloaded → Fe(III)hydroxamate | extracellular space | - | none (spontaneous) | -
FE3HOXR2: Fe(III)hydroxamate reductase | 2 Fe(III)hydroxamate + Reduced FMN → 2 Fe2+ + 2 Fe(III)hydoxamate, unloaded + FMN + 2 H+ | cytosol | - | - | -
FE3HOXR3: Fe(III)hydroxamate reductase | 2 Fe(III)hydroxamate + Reduced riboflavin → 2 Fe2+ + 2 Fe(III)hydoxamate, unloaded + 2 H+ + Riboflavin | cytosol | - | - | -
FECRMabcpp: ferrichrome transport via ABC system (periplasm) | ATP [cytosol] + Ferrichrome [periplasm] + H2O [cytosol] → ADP [cytosol] + Ferrichrome [cytosol] + H+ [cytosol] + Phosphate [cytosol] | several | 3.6.3.34 | UM146_23580 and UM146_23570 and UM146_23575 | -
FECRMR1: Ferrichrome reductase | FADH2 + 2 Ferrichrome → FAD + 2 Fe2+ + 2 Ferrichrome minus Fe(III) + 2 H+ | cytosol | - | - | -
FECRMUtpp: ferrichrome (minus Fe) secretion (to periplasm) | Ferrichrome minus Fe(III) [cytosol] + H+ [periplasm] → Ferrichrome minus Fe(III) [periplasm] + H+ [cytosol] | several | - | - | -
FECRMUtex: ferrichrome (minus Fe) secretion (to extracellular) | Ferrichrome minus Fe(III) [periplasm] + H+ [periplasm] → Ferrichrome minus Fe(III) [extracellular space] + H+ [cytosol] | several | - | - | -
FECRMexs: ferrichrome Fe(III)-loading reaction (spontaneous) | Fe3+ + Ferrichrome minus Fe(III) → Ferrichrome | extracellular space | - | none (spontaneous) | -
FECRMR2: Ferrichrome reductase | 2 Ferrichrome + Reduced FMN → 2 Fe2+ + 2 Ferrichrome minus Fe(III) + FMN + 2 H+ | cytosol | - | - | -
FECRMR3: Ferrichrome reductase | 2 Ferrichrome + Reduced riboflavin → 2 Fe2+ + 2 Ferrichrome minus Fe(III) + 2 H+ + Riboflavin | cytosol | - | - | -
FEENTERabcpp: Fe-enterobactin transport via ABC system (periplasm) | ATP [cytosol] + Fe-enterobactin [periplasm] + H2O [cytosol] → ADP [cytosol] + Fe-enterobactin [cytosol] + H+ [cytosol] + Phosphate [cytosol] | several | 3.6.3.34 | UM146_14545 and UM146_14565 and UM146_14555 and UM146_14560 | -
ENTERES2: Enterochelin Esterase (Fe containing) | Fe-enterobactin + 3 H2O → 3 2,3-dihydroxybenzoylserine + Fe3+ + 3 H+ | cytosol | - | UM146_14585 | -
FEENTERR1: Fe-enterobactin reduction (Fe(III)-unloading) | FADH2 + 2 Fe-enterobactin → 2 Enterochelin + FAD + 2 Fe2+ + 2 H+ | cytosol | - | - | -
ENTERES: Enterochelin Esterase | Enterochelin + 3 H2O → 3 2,3-dihydroxybenzoylserine + 3 H+ | cytosol | 3.1.1 | UM146_14585 | -
ENTERGLCT1: Glycosyl transferase | Enterochelin + UDPglucose → Enterobactin monoglycosylated + H+ + UDP | cytosol | - | UM146_12295 | -
ENTERGLCT2: Glycosyl transferase | Enterobactin monoglycosylated + UDPglucose → H+ + Salmochelin-S4 + UDP | cytosol | - | UM146_12295 | -
ENTERH: enterobactin hydrolase | Enterochelin + H2O → 2-3-dihydroxybenzoylserine trimer | cytosol | - | UM146_14585 | -
FEENTERR2: Fe-enterobactin reduction (Fe(III)-unloading) | 2 Fe-enterobactin + Reduced FMN → 2 Enterochelin + 2 Fe2+ + FMN + 2 H+ | cytosol | - | - | -
FEENTERR3: Fe-enterobactin reduction (Fe(III)-unloading) | 2 Fe-enterobactin + Reduced riboflavin → 2 Enterochelin + 2 Fe2+ + 2 H+ + Riboflavin | cytosol | - | - | -
FEENTERtex: enterochelin transport (secretion periplasm) | Enterochelin [periplasm] + H+ [periplasm] → Enterochelin [extracellular space] + H+ [cytosol] | several | - | UM146_01130 | -
FEENTERexs: enterobactin Fe(III) binding (spontaneous) | Enterochelin + Fe3+ → Fe-enterobactin | extracellular space | - | none (spontaneous) | -
FEOXAMabcpp: ferroxamine transport via ABC system (periplasm) | ATP [cytosol] + ferroxamine [periplasm] + H2O [cytosol] → ADP [cytosol] + ferroxamine [cytosol] + H+ [cytosol] + Phosphate [cytosol] | several | - | UM146_23580 and UM146_23570 and UM146_23575 | -
FEOXAMR1: ferroxamine reductase | FADH2 + 2 ferroxamine → FAD + 2 Fe2+ + 2 ferroxamine minus Fe(3) + 2 H+ | cytosol | - | UM146_22590 | -
FEOXAMUtpp: ferroxamine (minus Fe3) secretion (to periplasm) | ferroxamine minus Fe(3) [cytosol] + H+ [periplasm] → ferroxamine minus Fe(3) [periplasm] + H+ [cytosol] | several | - | - | -
FEOXAMUtex: ferroxamine (minus Fe3) secretion (to extracellular) | ferroxamine minus Fe(3) [periplasm] + H+ [periplasm] → ferroxamine minus Fe(3) [extracellular space] + H+ [cytosol] | several | - | - | -
FEOXAMexs: ferroxamine Fe3-loading reaction (spontaneous) | Fe3+ + ferroxamine minus Fe(3) → ferroxamine | extracellular space | - | none (spontaneous) | -
FEOXAMR2: ferroxamine reductase | 2 ferroxamine + Reduced FMN → 2 Fe2+ + 2 ferroxamine minus Fe(3) + FMN + 2 H+ | cytosol | - | UM146_22590 | -
FEOXAMR3: ferroxamine reductase | 2 ferroxamine + Reduced riboflavin → 2 Fe2+ + 2 ferroxamine minus Fe(3) + 2 H+ + Riboflavin | cytosol | - | UM146_22590 | -
H2SO: Hydrogen sulfide oxidation | Hydrogen sulfide + 2 O2 → 2 H+ + Sulfate | cytosol | - | - | -
HG2abcpp: Mercury (Hg+2) ABC transporter (periplasm) | ATP [cytosol] + H2O [cytosol] + Hg2+ [cytosol] → ADP [cytosol] + H+ [cytosol] + Hg2+ [periplasm] + Phosphate [cytosol] | several | - | UM146_17470 | -
HG2t3pp: mercury (Hg+2) transport out via proton antiport (periplasm) | H+ [periplasm] + Hg2+ [cytosol] → H+ [cytosol] + Hg2+ [periplasm] | several | - | UM146_19805 | -
MG2t3_2pp: magnesium (Mg+2) transport in/out via proton antiport (periplasm) | 2 H+ [cytosol] + magnesium [periplasm] ⇌ 2 H+ [periplasm] + magnesium [cytosol] | several | - | - | -
MG2tpp: magnesium (+2) transport in via diffusion | magnesium [periplasm] → magnesium [cytosol] | several | - | UM146_19215 | -
MG2uabcpp: Magnesium (Mg+2) ABC transporter (ubtake, periplasm) | ATP [cytosol] + H2O [cytosol] + magnesium [periplasm] → ADP [cytosol] + H+ [cytosol] + magnesium [cytosol] + Phosphate [cytosol] | several | 3.6.3.2 | UM146_21475 | -
MOBDabcpp: molybdate transport via ABC system (periplasm) | ATP [cytosol] + H2O [cytosol] + Molybdate [periplasm] → ADP [cytosol] + H+ [cytosol] + Molybdate [cytosol] + Phosphate [cytosol] | several | 3.6.3.29 | (UM146_13840 and UM146_13835 and UM146_13830) or (UM146_04515 and UM146_04505 and UM146_04510 and UM146_19815) or (UM146_04515 and UM146_04500 and UM146_04505 and UM146_04510) | -
N2Otpp: nitrious oxide transport (diffusion) | Nitrous oxide [periplasm] ⇌ Nitrous oxide [cytosol] | several | - | none (spontaneous) | -
NAt3_1p5pp: sodium proton antiporter (H:NA is 1.5) (periplasm) | 3 H+ [periplasm] + 2 Sodium [cytosol] → 3 H+ [cytosol] + 2 Sodium [periplasm] | several | - | UM146_11155 | -
NAt3_2pp: sodium proton antiporter (H:NA is 2) (periplasm) | 2 H+ [periplasm] + Sodium [cytosol] → 2 H+ [cytosol] + Sodium [periplasm] | several | - | UM146_22875 | -
NAt3pp: sodium transport out via proton antiport (cytoplasm to periplasm) | H+ [periplasm] + Sodium [cytosol] → H+ [cytosol] + Sodium [periplasm] | several | - | UM146_13440 or UM146_10975 | -
NH4tpp: ammonia reversible transport (periplasm) | Ammonium [periplasm] ⇌ Ammonium [cytosol] | several | - | UM146_15100 (can also be spontaneous) | -
NOtpp: NO transport (diffusion) | Nitric oxide [periplasm] ⇌ Nitric oxide [cytosol] | several | - | none (spontaneous) | -
O2tpp: o2 transport via diffusion (periplasm) | O2 [periplasm] ⇌ O2 [cytosol] | several | - | none (spontaneous) | -
PIt2rpp: phosphate reversible transport via symport (periplasm) | H+ [periplasm] + Phosphate [periplasm] ⇌ H+ [cytosol] + Phosphate [cytosol] | several | - | UM146_01420 | -
PIuabcpp: phosphate transport via ABC system (uptake, periplasm) | ATP [cytosol] + H2O [cytosol] + Phosphate [periplasm] → ADP [cytosol] + H+ [cytosol] + 2 Phosphate [cytosol] | several | 3.6.3.27 | UM146_18820 and UM146_18815 and UM146_18825 and UM146_18830 | -
SELtpp: selenate transport via proton symport (periplasm) | 2 H+ [periplasm] + Selenate [periplasm] → 2 H+ [cytosol] + Selenate [cytosol] | several | - | UM146_04515 and UM146_04500 and UM146_04505 and UM146_04510 | -
SELR: selenate reductase | Menaquinol 8 + Selenate → H2O + Menaquinone 8 + selenite | cytosol | - | ynfE and UM146_09225 and UM146_09220 and UM146_09215 | -
SELGTHR: selenate glutathione reductase | 4 Reduced glutathione + 2 H+ + selenite → Selenodiglutathione + Oxidized glutathione + 3 H2O | cytosol | - | - | -
SELGTHR2: selenate glutathione reductase II | Selenodiglutathione + H+ + NADPH → Glutathiolselenolate + Reduced glutathione + NADP+ | cytosol | - | - | -
SELGTHR3: selenate glutathione reductase III | Glutathiolselenolate + NADPH → Reduced glutathione + NADP+ + Selenide | cytosol | - | - | -
ASR: arsenate reductase | arsenate + 2 Reduced glutathione → arsenite + Oxidized glutathione + H2O | cytosol | 1.20.4.1 | UM146_17640 and UM146_12010 | -
SLNTtpp: selenite transport via proton symport (periplasm) | H+ [periplasm] + selenite [periplasm] → H+ [cytosol] + selenite [cytosol] | several | - | UM146_04515 and UM146_04500 and UM146_04505 and UM146_04510 | -
SO2tpp: SO2 transport via diffusion (periplasm) | sulfur dioxide [periplasm] ⇌ sulfur dioxide [cytosol] | several | - | none (spontaneous) | -
SO4t2pp: sulfate transport in via proton symport (periplasm to cytoplasm) | H+ [periplasm] + Sulfate [periplasm] → H+ [cytosol] + Sulfate [cytosol] | several | - | UM146_11030 | -
SULabcpp: sulfate transport via ABC system (periplasm) | ATP [cytosol] + H2O [cytosol] + Sulfate [periplasm] → ADP [cytosol] + H+ [cytosol] + Phosphate [cytosol] + Sulfate [cytosol] | several | 3.6.3.25 | (UM146_04515 and UM146_04500 and UM146_04505 and UM146_04510) or (UM146_13840 and UM146_13835 and UM146_13830) or (UM146_04515 and UM146_04505 and UM146_04510 and UM146_19815) | -
TSULabcpp: thiosulfate transport via ABC system (periplasm) | ATP [cytosol] + H2O [cytosol] + Thiosulfate [periplasm] → ADP [cytosol] + H+ [cytosol] + Phosphate [cytosol] + Thiosulfate [cytosol] | several | 3.6.3.25 | (UM146_04515 and UM146_04500 and UM146_04505 and UM146_04510) or (UM146_04515 and UM146_04505 and UM146_04510 and UM146_19815) | -
TUNGSabcpp: tungstate transport via ABC system (periplasm) | ATP [cytosol] + H2O [cytosol] + tungstate [periplasm] → ADP [cytosol] + H+ [cytosol] + Phosphate [cytosol] + tungstate [cytosol] | several | 3.6.3.55 | UM146_13840 and UM146_13835 and UM146_13830 | -
SALCHS4FEexs: Salmochelin S4 Fe III binding spontaneous | Fe3+ + Salmochelin-S4 → Salmochelin-S4-Fe-III | extracellular space | - | none (spontaneous) | -
SALCHS4FEabcpp: Salmochelin S4 Fe III transport via ABC system periplasm | ATP [cytosol] + H2O [cytosol] + Salmochelin-S4-Fe-III [periplasm] → ADP [cytosol] + H+ [cytosol] + Phosphate [cytosol] + Salmochelin-S4-Fe-III [cytosol] | several | - | UM146_14545 and UM146_14565 and UM146_14555 and UM146_14560 | -
SALCHS2FEexs: Salmochelin s2 Fe III sequestration | Fe3+ + Salmochelin-S2 → Salmochelin-S2-Fe-III | extracellular space | - | none (spontaneous) | -
SALCHS2FEtonex: Salmochelin s2 Fe III import | H+ [periplasm] + Salmochelin-S2-Fe-III [extracellular space] → H+ [cytosol] + Salmochelin-S2-Fe-III [periplasm] | several | - | UM146_12315 | -
SALCHS2FEabcpp: Salmochelin s2 Fe III transport via ABC system periplasm | ATP [cytosol] + H2O [cytosol] + Salmochelin-S2-Fe-III [periplasm] → ADP [cytosol] + H+ [cytosol] + Phosphate [cytosol] + Salmochelin-S2-Fe-III [cytosol] | several | - | UM146_14545 and UM146_14565 and UM146_14555 and UM146_14560 | -
CD2abcpp: Cadmium (Cd+2) ABC transporter (periplasm) | ATP [cytosol] + Cadmium [cytosol] + H2O [cytosol] → ADP [cytosol] + Cadmium [periplasm] + H+ [cytosol] + Phosphate [cytosol] | several | 3.6.3.3, 3.6.3.46 | UM146_17470 | -
CD2tpp: cadmium (+2) transport in via permease (no H+) | Cadmium [periplasm] → Cadmium [cytosol] | several | - | UM146_01095 | -
CD2t3pp: cadmium (Cd+2) transport out via proton antiport (periplasm) | Cadmium [cytosol] + H+ [periplasm] → Cadmium [periplasm] + H+ [cytosol] | several | - | UM146_19805 or UM146_13895 | -
COBALT2abcpp: Cobalt (Co+2) ABC transporter (periplasm) | ATP [cytosol] + Co2+ [cytosol] + H2O [cytosol] → ADP [cytosol] + Co2+ [periplasm] + H+ [cytosol] + Phosphate [cytosol] | several | - | UM146_17470 | -
COBALT2tpp: cobalt transport in via permease (no H+) | Co2+ [periplasm] → Co2+ [cytosol] | several | - | UM146_01095 or UM146_19215 | -
COBALT2t3pp: cobalt (Co+2) transport out via proton antiport (periplasm) | Co2+ [cytosol] + H+ [periplasm] → Co2+ [periplasm] + H+ [cytosol] | several | - | UM146_13895 or UM146_19805 | -
Kabcpp: Potassium ABC transporter (periplasm) | ATP [cytosol] + H2O [cytosol] + potassium [periplasm] → ADP [cytosol] + H+ [cytosol] + potassium [cytosol] + Phosphate [cytosol] | several | 3.6.3.10, 3.6.3.12 | UM146_14080 and UM146_14085 and UM146_14090 | -
Kt3pp: potassium transport out via proton antiport (periplasm) | H+ [periplasm] + potassium [cytosol] → H+ [cytosol] + potassium [periplasm] | several | - | UM146_10975 or UM146_13440 or UM146_16825 or UM146_23015 | -
Kt2pp: potassium transport in via proton symport (periplasm) | H+ [periplasm] + potassium [periplasm] → H+ [cytosol] + potassium [cytosol] | several | - | (UM146_10285 and UM146_16355 and UM146_19500) or UM146_10820 or UM146_18925 | -
MN2t3pp: manganese (Mn+2) transport out via proton antiport (periplasm) | H+ [periplasm] + Mn2+ [cytosol] → H+ [cytosol] + Mn2+ [periplasm] | several | - | UM146_19805 or UM146_13895 | -
MN2tpp: manganese transport in via permease (no H+) | Mn2+ [periplasm] → Mn2+ [cytosol] | several | - | UM146_01095 | -
NI2abcpp: Nickle (Ni+2) ABC transporter (periplasm) | ATP [cytosol] + H2O [cytosol] + nickel [cytosol] → ADP [cytosol] + H+ [cytosol] + nickel [periplasm] + Phosphate [cytosol] | several | 3.6.3.24 | UM146_17470 | -
NI2tpp: nickel (+2) transport in via permease (no H+) | nickel [periplasm] → nickel [cytosol] | several | - | UM146_19215 | -
NI2t3pp: nickle (Ni+2) transport out via proton antiport (periplasm) | H+ [periplasm] + nickel [cytosol] → H+ [cytosol] + nickel [periplasm] | several | - | UM146_19805 or UM146_13895 | -
NI2uabcpp: nickel transport via ABC system (uptake, periplasm) | ATP [cytosol] + H2O [cytosol] + nickel [periplasm] → ADP [cytosol] + H+ [cytosol] + nickel [cytosol] + Phosphate [cytosol] | several | 3.6.3.24 | (UM146_17505 and UM146_17510 and UM146_17515 and UM146_17520 and UM146_17525) or UM146_21475 | -
NO2t2rpp: nitrite transport in via proton symport, reversible (periplasm) | H+ [periplasm] + Nitrite [periplasm] ⇌ H+ [cytosol] + Nitrite [cytosol] | several | - | UM146_16920 or UM146_10940 | -
NO3t7pp: nitrate transport in via nitrite antiport (periplasm) | Nitrite [cytosol] + Nitrate [periplasm] → Nitrite [periplasm] + Nitrate [cytosol] | several | - | UM146_10940 or UM146_09680 | -
ZN2abcpp: Zinc (Zn+2) ABC transporter, efflux (periplasm) | ATP [cytosol] + H2O [cytosol] + Zinc [cytosol] → ADP [cytosol] + H+ [cytosol] + Phosphate [cytosol] + Zinc [periplasm] | several | 3.6.3.5 | UM146_17470 | -
ZN2tpp: zinc transport in via permease (no H+) | Zinc [periplasm] → Zinc [cytosol] | several | - | UM146_01095 | -
ZN2t3pp: zinc (Zn+2) transport out via proton antiport (periplasm) | H+ [periplasm] + Zinc [cytosol] → H+ [cytosol] + Zinc [periplasm] | several | - | UM146_19805 or UM146_13895 | -
ZNabcpp: zinc (Zn+2) transport via ABC system (periplasm) | ATP [cytosol] + H2O [cytosol] + Zinc [periplasm] → ADP [cytosol] + H+ [cytosol] + Phosphate [cytosol] + Zinc [cytosol] | several | 3.6.3.5 | UM146_07865 and UM146_07855 and UM146_07860 | -

Genes: UM146_14655, UM146_14650, UM146_14645, UM146_14640, UM146_17640, UM146_12010, UM146_10975, UM146_00400, UM146_17470, UM146_19805, UM146_13895, UM146_01095, UM146_23590, UM146_09205, UM146_19215, UM146_23420, UM146_14925, UM146_10235, UM146_14585, UM146_12870, UM146_17100, UM146_04640, UM146_14545, UM146_14565, UM146_14555, UM146_14560, UM146_23580, UM146_23570, UM146_23575, UM146_01130, UM146_22590, UM146_14080, UM146_14085, UM146_14090, UM146_10285, UM146_16355, UM146_19500, UM146_10820, UM146_18925, UM146_13440, UM146_16825, UM146_23015, UM146_21475, UM146_13840, UM146_13835, UM146_13830, UM146_04515, UM146_04505, UM146_04510, UM146_19815, UM146_04500, UM146_11155, UM146_22875, UM146_15100, UM146_17505, UM146_17510, UM146_17515, UM146_17520, UM146_17525, UM146_16920, UM146_10940, UM146_09680, UM146_01420, UM146_18820, UM146_18815, UM146_18825, UM146_18830, ynfE, UM146_09225, UM146_09220, UM146_09215, UM146_11030, UM146_07865, UM146_07855, UM146_07860, UM146_12295, UM146_12315